One subsystem of AGORA2 Staphylococcus aureus subsp aureus MRGR3, a genome-scale metabolic model of Staphylococcus aureus subsp aureus MRGR3, version 2.01: 186 reactions and 114 genes.

1. Demand for ATP, Cytosolic
   ATP + H2O => ADP + H+ + phosphate  (cytosol)

2. DNA replication
   => DNA replication  (cytosol)
   Genes: MRGR3_RS04430 and MRGR3_RS17080 and MRGR3_RS16965 and unknown gene and MRGR3_RS16505 and MRGR3_RS16960 and (MRGR3_RS06925 or MRGR3_RS09665 or MRGR3_RS09670) and MRGR3_RS08880 and MRGR3_RS05830 and MRGR3_RS08885 and MRGR3_RS05825 and unknown gene and (MRGR3_RS08175 or MRGR3_RS06515 or MRGR3_RS14490) and MRGR3_RS04630 and MRGR3_RS13185 and MRGR3_RS05845 and MRGR3_RS05850 and MRGR3_RS16630 and MRGR3_RS15980 and MRGR3_RS10765 and MRGR3_RS10760 and MRGR3_RS04545 and MRGR3_RS13910

3. Protein biosynthesis
   => Protein biosynthesis  (cytosol)
   Genes: MRGR3_RS13920 and MRGR3_RS12505 and MRGR3_RS17500 and MRGR3_RS12545 and MRGR3_RS06510 and (MRGR3_RS08980 or MRGR3_RS12560) and MRGR3_RS16220 and MRGR3_RS12575 and MRGR3_RS12530 and MRGR3_RS04755 and MRGR3_RS10650 and MRGR3_RS05865 and MRGR3_RS12570 and MRGR3_RS04580 and MRGR3_RS12515 and MRGR3_RS08055 and MRGR3_RS12655 and MRGR3_RS12510 and MRGR3_RS13415 and MRGR3_RS12520 and MRGR3_RS12495 and MRGR3_RS12630 and unknown genes and MRGR3_RS12585 and MRGR3_RS16210 and MRGR3_RS05895 and MRGR3_RS16285 and MRGR3_RS12535 and MRGR3_RS10790 and MRGR3_RS05820 and MRGR3_RS12620 and MRGR3_RS08590 and MRGR3_RS04490 and MRGR3_RS12550 and MRGR3_RS12650 and MRGR3_RS08595 and unknown gene and MRGR3_RS08635 and MRGR3_RS12555 and MRGR3_RS17170 and MRGR3_RS12490 and MRGR3_RS12500 and MRGR3_RS12610 and MRGR3_RS12525 and MRGR3_RS12565 and MRGR3_RS10780 and MRGR3_RS08555 and MRGR3_RS12615 and MRGR3_RS08585 and MRGR3_RS12540 and MRGR3_RS04565 and MRGR3_RS16290 and MRGR3_RS10360 and MRGR3_RS04450 and MRGR3_RS10785 and MRGR3_RS06520 and MRGR3_RS08560 and MRGR3_RS13220 and MRGR3_RS07235 and MRGR3_RS16350 and MRGR3_RS16510 and MRGR3_RS12580 and MRGR3_RS07860 and MRGR3_RS07015 and MRGR3_RS18940 and MRGR3_RS08645 and (MRGR3_RS17455 or MRGR3_RS17460) and MRGR3_RS13935 and MRGR3_RS10355 and MRGR3_RS04665 and MRGR3_RS12590 and MRGR3_RS14025 and MRGR3_RS16565 and (MRGR3_RS16685 or MRGR3_RS08985 or MRGR3_RS19185) and MRGR3_RS13940 and MRGR3_RS07070

4. RNA transcription
   => RNA transcription  (cytosol)
   Genes: MRGR3_RS12625 and unknown gene and MRGR3_RS04720 and MRGR3_RS16635 and MRGR3_RS08575 and MRGR3_RS05815 and MRGR3_RS08570 and MRGR3_RS05915 and MRGR3_RS04540 and unknown gene and MRGR3_RS17155 and MRGR3_RS04575 and MRGR3_RS05910

Boundary reactions, cytosol, leaves the system: 4-Hydroxy-benzyl alcohol; 5-deoxyribose; 5-Methylthio-D-ribose; S-Adenosyl-4-methylthio-2-oxobutanoate; Hydroquinone; Sodium; Biotin; 5-Deoxyadenosine; teichuronic acid (GlcA + GalNac, 45 repeating unit).

Boundary reactions, cytosol, both ways: 4,5-dihydroxy-2,3-pentanedione; Produced biomass; Peptidoglycan polymer (n-1 subunits); Sulfur.

Boundary reactions, extracellular space, both ways: 2-Oxobutanoate; 4-Amino-5-hydroxymethyl-2-methylpyrimidine; 5-Aminosalicylic Acid (Mesalamine); 7-Aminoclonazepam; Acetate; N-Acetyl-5-Aminosalicylic Acid; Acetaldehyde; N-acetyl-D-glucosamine; N-Acetylisoniazid; N-acetylneuraminate; (R)-Acetoin; Adenine; Adenosine; Adenosylcobalamin; 2-Oxoglutarate; D-alanine; L-alanine; L-alanyl-L-aspartate; L-alanyl-L-glutamine; L-alanyl-L-glutamate; L-alanylglycine; L-alanyl-L-histidine; L-alanyl-L-leucine; L-alanyl-L-threonine; 7-Amino Nitrozepam; L-arabinose; Arbutin; L-arginine; Arsenobetaine; arsenite; arsenate; L-aspartate; Biotin; benzoate; Benzamide; calcium(2+); Cob(I)alamin; Cadmium; L-cysteinylglycine; Chloramphenicol; Choline; Choline sulfate; Citrate; Chloride; Carbon dioxide; Co2+; L-Carnitine; crotonobetaine; Cu2+; L-cysteine; Cytidine; Clonazepam; 2-deoxyadenosine; Deoxycytidine; Gemcitabine; 2,2-Difluorodeoxyuridine; Deoxyguanosine; Diacetyl; Deoxyinosine; 2-deoxy-D-ribose; Deoxyuridine; Ethanol; formaldehyde; Fe2+; Fe3+; Ferrichrome; Folate; Formate; D-Fructose; L-Fucose 1-phosphate; D-Glucose 6-phosphate; D-Galactose; galactitol; D-Glucosamine; gamma-butyrobetaine; D-glucose; D-gluconate; L-glutamine; L-glutamate; Glycine; Glycyl-L-asparagine; Glycyl-L-aspartate; glycine betaine; Glycerol; Glycerol 3-phosphate; Gly-Cys; Glycyl-L-glutamine; Glycyl-L-glutamate; Glycylleucine; Glycyl-L-methionine; Glycylphenylalanine; Glycylproline; Glycyl-L-tyrosine; proton; Water; Hydrogen sulfide; Hg2+; L-histidine; L-isoleucine; Inosine; Isoniazid; potassium; D-lactate; L-lactate; Lactose; L-leucine; L-lysine; L-malate; Maltose; Maltohexaose; maltotriose; D-Mannose; D-Mannose 6-phosphate; methanol; D-Methionine; L-methionine; L-methionyl-L-alanine; L-methionine-R-sulfoxide; L-Methionine Sulfoxide; magnesium; Mn2+; D-Mannitol; Menaquinone 7; Menaquinone 8; Nitrous oxide; Sodium; Nicotinate; Nicotinamide; Nitrosochloramphenicol; Ammonium; nickel; Nitric oxide; Nitrite; Nitrate; Nitrazepam, Benzalin, Neozepam; O2; Ornithine; Lead; Protoheme; hydrogenphosphate; Pimelate; (R)-Pantothenate; Diphosphate; L-proline; Putrescine; R406; R788 (Fostamatinib); D-ribose; Riboflavin; Salicin.

Boundary reactions, extracellular space, both ways: D-glucitol; D-serine; L-serine; Siroheme; sulfate; Spermidine; Succinate; Sucrose; Thiamin; Thymidine; trimethylamine; Trimethylamine N-oxide; Trehalose; uracil; Urea; Uridine; L-valine; Xanthine; Zinc.

Subsystem: Exchange/demand reaction